Pathway: Pentose phosphate pathway - Corynebacterium ulcerans 210931
KEGG pathway cuq00030
Organism: Corynebacterium ulcerans 210931 (Prokaryotes > Bacteria > Actinomycetota > Corynebacterium)
Genes are placed on KEGG's reference pathway by orthology. The organism may not use every step.
Class: Metabolism > Carbohydrate metabolism

The pentose phosphate pathway is a process of glucose turnover that produces NADPH as reducing equivalents and pentoses as essential parts of nucleotides. There are two different phases in the pathway. One is irreversible oxidative phase in which glucose-6P is converted to ribulose-5P by oxidative decarboxylation, and NADPH is generated. The other is reversible non-oxidative phase in which phosphorylated sugars are interconverted to generate xylulose-5P, ribulose-5P, and ribose-5P. Phosphoribosyl pyrophosphate (PRPP) formed from ribose-5P is an activated compound used in the biosynthesis of histidine and purine/pyrimidine nucleotides. This pathway map also shows the Entner-Doudoroff pathway where 6-P-gluconate is dehydrated and then cleaved into pyruvate and glyceraldehyde-3P.

## Pentose phosphate pathway (Pentose phosphate cycle) (module M00004, complete in this genome)
1) beta-D-Glucose 6-phosphate => D-Glucono-1,5-lactone 6-phosphate. beta-D-Glucose 6-phosphate + NADP+ <=> D-Glucono-1,5-lactone 6-phosphate + NADPH + H+ (R02736, EC 1.1.1.363, 1.1.1.49). Catalysed by glucose-6-phosphate 1-dehydrogenase: zwf (Cul210931_1165). Alternatively: beta-D-Glucose 6-phosphate + NAD+ <=> D-Glucono-1,5-lactone 6-phosphate + NADH + H+ (R10907, EC 1.1.1.363). Catalysed by glucose-6-phosphate 1-dehydrogenase: zwf.
2) D-Glucono-1,5-lactone 6-phosphate => 6-Phospho-D-gluconate. D-Glucono-1,5-lactone 6-phosphate + H2O <=> 6-Phospho-D-gluconate (R02035, EC 3.1.1.31). Catalysed by 6-phosphogluconolactonase: pgl (Cul210931_1167).
3) 6-Phospho-D-gluconate => D-Ribulose 5-phosphate. 6-Phospho-D-gluconate + NADP+ <=> D-Ribulose 5-phosphate + CO2 + NADPH + H+ (R01528, EC 1.1.1.44). Catalysed by 6-phosphogluconate dehydrogenase: gnd (Cul210931_1065). Alternatively: 6-Phospho-D-gluconate + NAD+ <=> D-Ribulose 5-phosphate + CO2 + NADH + H+ (R10221, EC 1.1.1.343). Catalysed by 6-phosphogluconate dehydrogenase: gnd.
4) D-Ribulose 5-phosphate <=> D-Xylulose 5-phosphate (R01529, EC 5.1.3.1). Catalysed by ribulose-phosphate 3-epimerase: rpe (Cul210931_1182).
5) From the product of step 3: D-Ribulose 5-phosphate <=> D-Ribose 5-phosphate. D-Ribose 5-phosphate <=> D-Ribulose 5-phosphate (R01056, EC 5.3.1.6). Catalysed by ribose 5-phosphate isomerase B: ripB (Cul210931_1681).
6) D-Ribose 5-phosphate + D-Xylulose 5-phosphate <=> Sedoheptulose 7-phosphate + D-Glyceraldehyde 3-phosphate. Sedoheptulose 7-phosphate + D-Glyceraldehyde 3-phosphate <=> D-Ribose 5-phosphate + D-Xylulose 5-phosphate (R01641, EC 2.2.1.1). Catalysed by transketolase: tkt (Cul210931_1163).
7) Sedoheptulose 7-phosphate + D-Glyceraldehyde 3-phosphate <=> D-Erythrose 4-phosphate + D-Fructose 6-phosphate (R08575, EC 2.2.1.2). Catalysed by transaldolase: tal (Cul210931_1164).
8) D-Erythrose 4-phosphate + D-Xylulose 5-phosphate <=> D-Fructose 6-phosphate + D-Glyceraldehyde 3-phosphate. D-Fructose 6-phosphate + D-Glyceraldehyde 3-phosphate <=> D-Erythrose 4-phosphate + D-Xylulose 5-phosphate (R01067, EC 2.2.1.1). Catalysed by transketolase: tkt.
9) D-Fructose 6-phosphate <=> alpha-D-Glucose 6-phosphate. alpha-D-Glucose 6-phosphate <=> D-Fructose 6-phosphate (R13199, EC 5.3.1.9). Catalysed by glucose-6-phosphate isomerase: pgi (Cul210931_0686).
10) alpha-D-Glucose 6-phosphate <=> beta-D-Glucose 6-phosphate (R02739, EC 5.3.1.9). Catalysed by glucose-6-phosphate isomerase: pgi.

## Formaldehyde assimilation, ribulose monophosphate pathway (module M00345, partly present)
1) D-Ribulose 5-phosphate + Formaldehyde <=> D-arabino-Hex-3-ulose 6-phosphate. Reaction R05338. No gene is listed for this step.
2) D-arabino-Hex-3-ulose 6-phosphate <=> D-Fructose 6-phosphate. Reaction R05339. No gene is listed for this step.
3) D-Fructose 6-phosphate => D-Fructose 1,6-bisphosphate. ATP + D-Fructose 6-phosphate <=> ADP + D-Fructose 1,6-bisphosphate (R00756, EC 2.7.1.11). Catalysed by ATP-dependent phosphofructokinase / diphosphate-dependent phosphofructokinase: pfkA (Cul210931_0930).
4) D-Fructose 1,6-bisphosphate <=> D-Glyceraldehyde 3-phosphate. D-Fructose 1,6-bisphosphate <=> Glycerone phosphate + D-Glyceraldehyde 3-phosphate (R01068, EC 4.1.2.13). Catalysed by fructose-bisphosphate aldolase, class II: fbaA (Cul210931_2013).

## Further reactions
* D-Ribose 5-phosphate <=> 5-Phospho-alpha-D-ribose 1-diphosphate. ATP + D-Ribose 5-phosphate <=> AMP + 5-Phospho-alpha-D-ribose 1-diphosphate (R01049, EC 2.7.6.1). Catalysed by ribose-phosphate pyrophosphokinase: prs (Cul210931_0749).
* D-Fructose 6-phosphate <=> D-Fructose 1,6-bisphosphate. Diphosphate + D-Fructose 6-phosphate <=> Orthophosphate + D-Fructose 1,6-bisphosphate (R00764, EC 2.7.1.90). Catalysed by ATP-dependent phosphofructokinase / diphosphate-dependent phosphofructokinase: pfkA.
* D-Fructose 1,6-bisphosphate => D-Fructose 6-phosphate. D-Fructose 1,6-bisphosphate + H2O <=> D-Fructose 6-phosphate + Orthophosphate (R00762, EC 3.1.3.11). Catalysed by fructose-1,6-bisphosphatase II: glpX (Cul210931_0786).
* alpha-D-Glucose 6-phosphate <=> beta-D-Fructose 6-phosphate (R02740, EC 5.3.1.9). Catalysed by glucose-6-phosphate isomerase: pgi.
* D-Gluconic acid => 6-Phospho-D-gluconate. ATP + D-Gluconic acid <=> ADP + 6-Phospho-D-gluconate (R01737, EC 2.7.1.12). Catalysed by gluconokinase: idnK (Cul210931_0195).
* D-Ribose <=> D-Ribose 5-phosphate. ATP + D-Ribose <=> ADP + D-Ribose 5-phosphate (R01051, EC 2.7.1.15). Catalysed by ribokinase: rbsK (Cul210931_0537).
* alpha-D-Ribose 1-phosphate <=> D-Ribose 5-phosphate (R01057, EC 5.4.2.2). Catalysed by phosphoglucomutase: pgm (Cul210931_1766).
* 2-Deoxy-D-ribose 5-phosphate <=> D-Glyceraldehyde 3-phosphate. 2-Deoxy-D-ribose 5-phosphate <=> D-Glyceraldehyde 3-phosphate + Acetaldehyde (R01066, EC 4.1.2.4). Catalysed by deoxyribose-phosphate aldolase: deoC1 (Cul210931_0219), deoC2 (Cul210931_0295).
* Deoxyribose <=> 2-Deoxy-D-ribose 5-phosphate. 2-Deoxy-D-ribose 5-phosphate + ADP <=> Deoxyribose + ATP (R02750, EC 2.7.1.15). Catalysed by ribokinase: rbsK.

## Compounds on the reference map, across all species
Pyruvate; D-Glucose; D-Fructose 6-phosphate; D-Ribose 5-phosphate; D-Glyceraldehyde 3-phosphate; 5-Phospho-alpha-D-ribose 1-diphosphate; D-Ribose; 3-Phospho-D-glycerate; D-Glucono-1,5-lactone; D-Ribulose 5-phosphate; 2-Dehydro-3-deoxy-D-gluconate; beta-D-Glucose; D-Xylulose 5-phosphate; D-Gluconic acid; D-Glycerate; D-Erythrose 4-phosphate; 6-Phospho-D-gluconate; D-Fructose 1,6-bisphosphate; D-Glyceraldehyde; alpha-D-Ribose 1-phosphate; 2-Phospho-D-glycerate; alpha-D-Glucose 6-phosphate; 2-Deoxy-D-ribose 1-phosphate; 2-Deoxy-D-ribose 5-phosphate; D-Ribose 1,5-bisphosphate; beta-D-Glucose 6-phosphate; D-Ribulose 1,5-bisphosphate; 6-Phospho-2-dehydro-D-gluconate; D-Glucono-1,5-lactone 6-phosphate; Deoxyribose; Sedoheptulose; 2-Amino-2-deoxy-D-gluconate; 2-Dehydro-3-deoxy-6-phospho-D-gluconate; Sedoheptulose 7-phosphate; D-arabino-Hex-3-ulose 6-phosphate; 2-Keto-D-gluconic acid; D-Glucosaminate-6-phosphate

## Modules complete in this genome
* Pentose phosphate pathway (Pentose phosphate cycle) (M00004)
* PRPP biosynthesis, ribose-5P => PRPP (M00005)
* Pentose phosphate pathway, oxidative phase, glucose-6P => ribulose-5P (M00006)
* Pentose phosphate pathway, non-oxidative phase, fructose-6P => ribose-5P (M00007)

## Related pathways
* Glycolysis / Gluconeogenesis; Pentose and glucuronate interconversions; Galactose metabolism; Purine metabolism; Pyrimidine metabolism; Histidine metabolism; Glyoxylate and dicarboxylate metabolism; Vitamin B6 metabolism
